PS_utrecht_gapfilled_RCH2-TRHL-2 (NJPBioInfoProjects/bf768_final_project_psimiae_database): Transport
Organism: an organism or community that the file does not name
35 reactions and 18 genes.
The model file names no subsystems; reactions are grouped by the subsystem or pathway that their identifiers have in BiGG, VMH, KEGG or MetaCyc, so a group may be only a fragment of its pathway.

- H+ [extracellular space] + Nitrate [extracellular space] → H+ [cytosol] + Nitrate [cytosol]. nitrate transport in via proton symport, encoded by PS417_15725.
- D-Glucose [extracellular space] + Phosphoenolpyruvate [cytosol] → D-glucose-6-phosphate [cytosol] + Pyruvate [cytosol]. D-glucose transport via PEP:Pyr PTS, no gene assigned.
- H+ [extracellular space] + 4-Hydroxybenzoate [extracellular space] ⇌ H+ [cytosol] + 4-Hydroxybenzoate [cytosol]. 4-Hydroxybenzoate transport via proton symport, encoded by PS417_06695.
- H2O [cytosol] + ATP [cytosol] + L-methionine R-oxide [extracellular space] → ADP [cytosol] + Phosphate [cytosol] + H+ [cytosol] + L-methionine R-oxide [cytosol]. L-methionine R-oxide transport via ABC system, encoded by PS417_01005 and PS417_00350 and PS417_01070.
- Ca2+ [cytosol] + H+ [extracellular space] ⇌ Ca2+ [extracellular space] + H+ [cytosol]. calcium transport in/out via proton antiporter (EC 2.A.19.-.-), encoded by PS417_03210.
- H2O [cytosol] + ATP [cytosol] + L-Methionine [extracellular space] → ADP [cytosol] + Phosphate [cytosol] + L-Methionine [cytosol] + H+ [cytosol]. nonpolar-amino-acid-transporting ATPase (EC 3.6.3.22), encoded by (PS417_01005 and PS417_00350 and PS417_01070) or (PS417_25300 and PS417_00360 and PS417_08075).
- H+ [extracellular space] + Palmitate [extracellular space] ⇌ H+ [cytosol] + Palmitate [cytosol]. Hexadecanoate transport via proton symport, encoded by PS417_19995.
- H2O [cytosol] + ATP [cytosol] + Spermidine [extracellular space] → ADP [cytosol] + Phosphate [cytosol] + H+ [cytosol] + Spermidine [cytosol]. spermidine transport via ABC system (EC 3.6.3.31), encoded by PS417_09340 and PS417_25760.
- H2O [cytosol] + ATP [cytosol] + Putrescine [extracellular space] → ADP [cytosol] + Phosphate [cytosol] + H+ [cytosol] + Putrescine [cytosol]. putrescine transport via ABC system (EC 3.6.3.31), encoded by PS417_09340 and PS417_25760.
- H+ [extracellular space] + Cytosine [extracellular space] ⇌ H+ [cytosol] + Cytosine [cytosol]. cytosine transport in via proton symport, encoded by PS417_09810.
- H2O [cytosol] + ATP [cytosol] + Mg [extracellular space] → ADP [cytosol] + Phosphate [cytosol] + H+ [cytosol] + Mg [cytosol]. Mg2+-importing ATPase (EC 3.6.3.2), no gene assigned.
- Arsenate [cytosol] → Arsenate [extracellular space]. Arsenate transporter, encoded by PS417_14170.
- H+ [extracellular space] + Myristic acid [extracellular space] ⇌ H+ [cytosol] + Myristic acid [cytosol]. Tetradecanoate transport via proton symport, encoded by PS417_19995.
- H2O [cytosol] + ATP [cytosol] + Phosphonate [extracellular space] → ADP [cytosol] + Phosphate [cytosol] + H+ [cytosol] + Phosphonate [cytosol]. phosphonate-transporting ATPase (EC 3.6.3.28, 7.3.2.2), encoded by PS417_26935.
- H2O [cytosol] + ATP [cytosol] + L-Methionine S-oxide [extracellular space] → ADP [cytosol] + Phosphate [cytosol] + H+ [cytosol] + L-Methionine S-oxide [cytosol]. L-methionine S-oxide transport via ABC system, encoded by PS417_01005 and PS417_00350 and PS417_01070.
- H2O [cytosol] + ATP [cytosol] + Mn2+ [extracellular space] → ADP [cytosol] + Phosphate [cytosol] + Mn2+ [cytosol] + H+ [cytosol]. ABC-type manganese permease complex (EC 3.6.3.35), encoded by PS417_28310 and PS417_09380.
- H2O [cytosol] + ATP [cytosol] + L-Valine [extracellular space] → ADP [cytosol] + Phosphate [cytosol] + H+ [cytosol] + L-Valine [cytosol]. nonpolar-amino-acid-transporting ATPase (EC 3.6.3.22), encoded by PS417_16775.
- H+ [extracellular space] + ocdca [extracellular space] ⇌ H+ [cytosol] + ocdca [cytosol]. Octadecanoate transport via proton symport, encoded by PS417_19995.
- L-Phenylalanine [extracellular space] + H+ [extracellular space] ⇌ L-Phenylalanine [cytosol] + H+ [cytosol]. PHEt6 (EC 2.A.3.1.-), no gene assigned.
- Folate [extracellular space] + H+ [extracellular space] ⇌ Folate [cytosol] + H+ [cytosol]. folate transport via proton simport, no gene assigned.
- Pyridoxal [extracellular space] ⇌ Pyridoxal [cytosol]. Pyridoxal transport, no gene assigned.
- ATP [cytosol] + H2O [cytosol] + Heme [extracellular space] ⇌ Heme [cytosol] + H+ [cytosol] + ADP [cytosol] + Phosphate [cytosol]. Heme transport via ABC system, no gene assigned.
- L-Tyrosine [extracellular space] + H+ [extracellular space] ⇌ L-Tyrosine [cytosol] + H+ [cytosol]. TYRt6 (EC 2.A.3.1.-), no gene assigned.
- Riboflavin [extracellular space] + H+ [extracellular space] ⇌ H+ [cytosol] + Riboflavin [cytosol]. riboflavin transport in via proton symport, no gene assigned.
- L-Serine [extracellular space] + H+ [extracellular space] ⇌ L-Serine [cytosol] + H+ [cytosol]. SERt2 (EC 2.A.42.-.-), no gene assigned.
- L-Leucine [extracellular space] + H+ [extracellular space] ⇌ H+ [cytosol] + L-Leucine [cytosol]. Branched chain amino acid:H+ symporter (Leucine), no gene assigned.
- H+ [extracellular space] + L-Histidine [extracellular space] ⇌ H+ [cytosol] + L-Histidine [cytosol]. HISt2, no gene assigned.
- Sulfate [extracellular space] + H+ [extracellular space] → Sulfate [cytosol] + H+ [cytosol]. sulfate transport in via proton symport (EC 2.A.53.-.-), no gene assigned.
- ATP [cytosol] + Cu2+ [extracellular space] + H2O [cytosol] → H+ [cytosol] + Cu2+ [cytosol] + Phosphate [cytosol] + ADP [cytosol]. Copper transport via ABC system, no gene assigned.
- ATP [cytosol] + H2O [cytosol] + Xylose [extracellular space] → H+ [cytosol] + Phosphate [cytosol] + Xylose [cytosol] + ADP [cytosol]. D-xylose transport via ABC system, no gene assigned.
- ATP [cytosol] + H2O [cytosol] + Galactose [extracellular space] → Galactose [cytosol] + H+ [cytosol] + Phosphate [cytosol] + ADP [cytosol]. D-galactose transport via ABC system, no gene assigned.
- ATP [cytosol] + H2O [cytosol] + D-Ribose [extracellular space] → D-Ribose [cytosol] + ADP [cytosol] + H+ [cytosol] + Phosphate [cytosol]. monosaccharide-transporting ATPase (EC 3.6.3.17), no gene assigned.
- TRHL [extracellular space] + Phosphoenolpyruvate [cytosol] → Pyruvate [cytosol] + Trehalose 6-phosphate [cytosol]. trehalose transport via PEP:Pyr PTS, no gene assigned.
- Ubiquinol-8 [cytosol] + cytochrome-bd-ox [cytosol] → Ubiquinone-8 [cytosol] + cytochrome-bd-red [cytosol] + 2 H+ [extracellular space]. cytochrome-bd reductase (ubiquinol: 2 protons), no gene assigned.
- cytochrome-bd-red [cytosol] + 0.5 O2 [cytosol] + 4 H+ [cytosol] → H2O [cytosol] + 2 H+ [extracellular space] + cytochrome-bd-ox [cytosol]. cytochrome-bd oxidase (2 protons translocated), no gene assigned.

Genes: PS417_15725, PS417_06695, PS417_01005, PS417_00350, PS417_01070, PS417_03210, PS417_25300, PS417_00360, PS417_08075, PS417_19995, PS417_09340, PS417_25760, PS417_09810, PS417_14170, PS417_26935, PS417_28310, PS417_09380, PS417_16775